Butanoate metabolism in Prochlorococcus marinus (strain MIT 9515)
Subsystem of Path2Models BMID000000142030, a genome-scale metabolic model of Prochlorococcus marinus (strain MIT 9515). It holds 3 reactions and 6 genes.
The model assigns no subsystems; reactions are grouped by the KEGG pathway of their KEGG reaction, so a group may be only a fragment of its pathway. Arrows are two-way because the pipeline did not curate directions.

reaction | equation | compartment | EC | gene rule | PMID
pyruvate:pyruvate acetaldehydetransferase (decarboxylating) | H(+) + 2 pyruvate <-> CO(2) + 2-acetyllactate | intracellular | 2.2.1.6, 4.1.3.18 | ilvB or ilvN | -
pyruvate:ferredoxin 2-oxidoreductase (CoA-acetylating) | H(+) + CO(2) + reduced ferredoxin + acetyl-CoA(4-) <-> CoA + oxidized ferredoxin + pyruvate | intracellular | 1.2.7.-, 1.2.7.1 | P9515_RS02300 or P9515_RS04935 or pdhA or lpdA | -
Acetyl-CoA:formate C-acetyltransferase | CoA + pyruvate <-> acetyl-CoA(4-) + formate | intracellular | 1.97.1.4, 2.3.1.54 | P9515_RS02300 or P9515_RS04935 or pdhA or lpdA | -

Genes: ilvB, ilvN, P9515_RS02300, P9515_RS04935, pdhA, lpdA